2098.12 (emmamglass/ProbioticsAndWomensHealth): genome-scale metabolic model of Metamycoplasma hominis
File 2098.12.sbml in the GitHub repository emmamglass/ProbioticsAndWomensHealth.

The model has 421 reactions, 472 metabolites and 122 genes. Metabolites by compartment: cytosol 416, extracellular 56.
The model file names no subsystems; reactions are grouped by the subsystem or pathway that their identifiers have in BiGG, VMH, KEGG or MetaCyc, so a group may be only a fragment of its pathway.

Subsystems (reactions, genes):
- Reactions with no subsystem: 62, 17
- Exchange and demand reactions: 57, 0
- Transport: 51, 0
- Purine metabolism: 44, 19
- Pyrimidine metabolism: 31, 14
- Glycolysis / Gluconeogenesis: 14, 13
- Pentose phosphate pathway: 10, 8
- Cysteine and methionine metabolism: 8, 9
- Nicotinate and nicotinamide metabolism: 7, 6
- Fatty acid elongation: 7, 1
- Drug metabolism - other enzymes: 6, 4
- Pantothenate and CoA biosynthesis: 6, 1
- Glycine, serine and threonine metabolism: 5, 3
- Arginine and proline metabolism: 5, 5
- Glycerophospholipid metabolism: 5, 3
- Valine, leucine and isoleucine degradation: 5, 1
- Phenylalanine metabolism: 4, 5
- One carbon pool by folate: 4, 4
- Alanine, aspartate and glutamate metabolism: 3, 2
- Porphyrin and chlorophyll metabolism: 3, 4
- Pyruvate metabolism: 3, 2
- Riboflavin metabolism: 3, 6
- Carbon fixation in photosynthetic organisms: 3, 4
- Lysine biosynthesis: 3, 2
- Selenocompound metabolism: 3, 6
- Thiamine metabolism: 3, 4
- Tyrosine metabolism: 3, 0
- Ubiquinone and other terpenoid-quinone biosynthesis: 2, 2
- Phenylalanine, tyrosine and tryptophan biosynthesis: 2, 2
- Propanoate metabolism: 2, 2
- Glutathione metabolism: 2, 2
- Vitamin B6 metabolism: 2, 1
- Methane metabolism: 2, 3
- Fructose and mannose metabolism: 2, 3
- Tryptophan metabolism: 2, 2
- Glycerolipid metabolism: 2, 2
- Butanoate metabolism: 2, 1
- Aminoacyl-tRNA biosynthesis: 2, 3
- Fatty Acid Degradation: 2, 1
- Sulfur metabolism: 2, 3
- Starch and sucrose metabolism: 2, 1
- nitrogen fixation II (flavodoxin): 2, 0
- superpathway of pyrimidine deoxyribonucleotides de novo biosynthesis (E. coli): 2, 0
- archaetidylserine and archaetidylethanolamine biosynthesis: 2, 0
- Nitrogen metabolism: 1, 2
- Taurine and hypotaurine metabolism: 1, 1
- D-Arginine and D-ornithine metabolism: 1, 1
- Peptidoglycan biosynthesis: 1, 1
- Styrene degradation: 1, 2
- Aminobenzoate degradation: 1, 2
- beta-Alanine metabolism: 1, 1
- unsaturated, even numbered fatty acid beta-oxidation: 1, 1
- Caprolactam degradation: 1, 1
- Biosynthesis of ansamycins: 1, 1
- Galactose metabolism: 1, 1
- Fatty acid biosynthesis: 1, 1
- molybdenum cofactor biosynthesis: 1, 1
- 4-aminophenol degradation: 1, 0
- iron reduction and absorption: 1, 0
- nitrite-dependent anaerobic methane oxidation: 1, 0
- L-isoleucine biosynthesis V: 1, 0
- nitrate reduction I (denitrification): 1, 0
- oxalate degradation I: 1, 0
- L-valine degradation I: 1, 0
- L-lysine degradation XI (mammalian): 1, 0
- L-leucine degradation I: 1, 0
- L-lysine degradation IX: 1, 0
- hydrogen production I: 1, 0
- pyruvate fermentation to butanoate: 1, 0
- mixed acid fermentation: 1, 0
- L-proline biosynthesis II (from arginine): 1, 0
- Bisphenol degradation: 1, 0
- L-methionine biosynthesis IV (archaea): 1, 0

Biomass reaction Biomass Reaction: 0.4 Protein biosynthesis + 0.15 RNA transcription + 0.05 DNA replication + 0.05 Lipid + 0.2 Cofactor Pool + 20 H2O + 20 ATP => Biomass + 20 ADP + 20 Phosphate